Aminobenzoate degradation in Veillonella atypica (metagenomic species pangenome msp_0884)
Subsystem of Gut microbiome atlas model msp_0884, a genome-scale metabolic model of Veillonella atypica (metagenomic species pangenome msp_0884). It holds 3 reactions.
The model file names no subsystems; reactions are grouped by the subsystem or pathway that their identifiers have in BiGG, VMH, KEGG or MetaCyc, so a group may be only a fragment of its pathway.

1. 4-Nitrophenyl phosphate phosphohydrolase, EC 3.1.3.1, 3.1.3.2, 3.1.3.41
   H2O + 4-Nitrophenyl phosphate → Phosphate + H+ + PNP  (cytosol)

2. Acylamide aminohydrolase, EC 3.5.1.4
   H2O + Benzamide → NH3 + Benzoate  (cytosol)

3. Nitrile aminohydrolase, EC 3.5.5.1
   2 H2O + Cyanobenzene ⇌ NH3 + Benzoate  (cytosol)